Path2Models BMID000000140499: Tryptophan metabolism (part 6 of 20)
Organism: Bacillus cereus (strain AH820)
25 reactions and 5739 genes.
The model assigns no subsystems; reactions are grouped by the KEGG pathway of their KEGG reaction, so a group may be only a fragment of its pathway. Arrows are two-way because the pipeline did not curate directions.

(continued) or MetaCyc_GHSL_1385_MONOMER_3055 or MetaCyc_GHSL_1385_MONOMER_3056 or MetaCyc_GHSL_1385_MONOMER_3057 or MetaCyc_GHSL_1385_MONOMER_3058 or MetaCyc_GHSL_1385_MONOMER_3059 or MetaCyc_GHSL_1385_MONOMER_3060 or MetaCyc_GHSL_1385_MONOMER_3061 or MetaCyc_GHSL_1385_MONOMER_3062 or MetaCyc_GHSL_1385_MONOMER_3063 or MetaCyc_GHSL_1385_MONOMER_3064 or MetaCyc_GHSL_1385_MONOMER_3065 or MetaCyc_GHSL_1385_MONOMER_3066 or MetaCyc_GHSL_1385_MONOMER_3067 or MetaCyc_GHSL_1385_MONOMER_3068 or MetaCyc_GHSL_1385_MONOMER_3069 or MetaCyc_GHSL_1385_MONOMER_3070 or MetaCyc_GHSL_1385_MONOMER_3071 or MetaCyc_GHSL_1385_MONOMER_3072 or MetaCyc_GHSL_1385_MONOMER_3073 or MetaCyc_GHSL_1385_MONOMER_3074 or MetaCyc_GHSL_1385_MONOMER_3075 or MetaCyc_GHSL_1385_MONOMER_3076 or MetaCyc_GHSL_1385_MONOMER_3077 or MetaCyc_GHSL_1385_MONOMER_3078 or MetaCyc_GHSL_1385_MONOMER_3079 or MetaCyc_GHSL_1385_MONOMER_3080 or MetaCyc_GHSL_1385_MONOMER_3081 or MetaCyc_GHSL_1385_MONOMER_3082 or MetaCyc_GHSL_1385_MONOMER_3083 or MetaCyc_GHSL_1385_MONOMER_3084 or MetaCyc_GHSL_1385_MONOMER_3085 or MetaCyc_GHSL_1385_MONOMER_3086 or MetaCyc_GHSL_1385_MONOMER_3087 or MetaCyc_GHSL_1385_MONOMER_3088 or MetaCyc_GHSL_1385_MONOMER_3089 or MetaCyc_GHSL_1385_MONOMER_3090 or MetaCyc_GHSL_1385_MONOMER_3091 or MetaCyc_GHSL_1385_MONOMER_3092 or MetaCyc_GHSL_1385_MONOMER_3093 or MetaCyc_GHSL_1385_MONOMER_3094 or MetaCyc_GHSL_1385_MONOMER_3095 or MetaCyc_GHSL_1385_MONOMER_3096 or MetaCyc_GHSL_1385_MONOMER_3097 or MetaCyc_GHSL_1385_MONOMER_3098 or MetaCyc_GHSL_1385_MONOMER_3099 or MetaCyc_GHSL_1385_MONOMER_3100 or MetaCyc_GHSL_1385_MONOMER_3101 or MetaCyc_GHSL_1385_MONOMER_3102 or MetaCyc_GHSL_1385_MONOMER_3103 or MetaCyc_GHSL_1385_MONOMER_3104 or MetaCyc_GHSL_1385_MONOMER_3105 or MetaCyc_GHSL_1385_MONOMER_3106 or MetaCyc_GHSL_1385_MONOMER_3107 or MetaCyc_GHSL_1385_MONOMER_3108 or MetaCyc_GHSL_1385_MONOMER_3109 or MetaCyc_GHSL_1385_MONOMER_3110 or MetaCyc_GHSL_1385_MONOMER_3111 or MetaCyc_GHSL_1385_MONOMER_3112 or MetaCyc_GHSL_1385_MONOMER_3113 or MetaCyc_GHSL_1385_MONOMER_3114 or MetaCyc_GHSL_1385_MONOMER_3115 or MetaCyc_GHSL_1385_MONOMER_3116 or MetaCyc_GHSL_1385_MONOMER_3117 or MetaCyc_GHSL_1385_MONOMER_3118 or MetaCyc_GHSL_1385_MONOMER_3119 or MetaCyc_GHSL_1385_MONOMER_3120 or MetaCyc_GHSL_1385_MONOMER_3121 or MetaCyc_GHSL_1385_MONOMER_3122 or MetaCyc_GHSL_1385_MONOMER_3123 or MetaCyc_GHSL_1385_MONOMER_3124 or MetaCyc_GHSL_1385_MONOMER_3125 or MetaCyc_GHSL_1385_MONOMER_3126 or MetaCyc_GHSL_1385_MONOMER_3127 or MetaCyc_GHSL_1385_MONOMER_3128 or MetaCyc_GHSL_1385_MONOMER_3129 or MetaCyc_GHSL_1385_MONOMER_3130 or MetaCyc_GHSL_1385_MONOMER_3131 or MetaCyc_GHSL_1385_MONOMER_3132 or MetaCyc_GHSL_1385_MONOMER_3133 or MetaCyc_GHSL_1385_MONOMER_3134 or MetaCyc_GHSL_1385_MONOMER_3135 or MetaCyc_GHSL_1385_MONOMER_3136 or MetaCyc_GHSL_1385_MONOMER_3137 or MetaCyc_GHSL_1385_MONOMER_3138 or MetaCyc_GHSL_1385_MONOMER_3139 or MetaCyc_GHSL_1385_MONOMER_3140 or MetaCyc_GHSL_1385_MONOMER_3141 or MetaCyc_GHSL_1385_MONOMER_3142 or MetaCyc_GHSL_1385_MONOMER_3143 or MetaCyc_GHSL_1385_MONOMER_3144 or MetaCyc_GHSL_1385_MONOMER_3145 or MetaCyc_GHSL_1385_MONOMER_3146 or MetaCyc_GHSL_1385_MONOMER_3147 or MetaCyc_GHSL_1385_MONOMER_3148 or MetaCyc_GHSL_1385_MONOMER_3149 or MetaCyc_GHSL_1385_MONOMER_3150 or MetaCyc_GHSL_1385_MONOMER_3151 or MetaCyc_GHSL_1385_MONOMER_3152 or MetaCyc_GHSL_1385_MONOMER_3153 or MetaCyc_GHSL_1385_MONOMER_3154 or MetaCyc_GHSL_1385_MONOMER_3155 or MetaCyc_GHSL_1385_MONOMER_3156 or MetaCyc_GHSL_1385_MONOMER_3157 or MetaCyc_GHSL_1385_MONOMER_3158 or MetaCyc_GHSL_1385_MONOMER_3159 or MetaCyc_GHSL_1385_MONOMER_3160 or MetaCyc_GHSL_1385_MONOMER_3161 or MetaCyc_GHSL_1385_MONOMER_3162 or MetaCyc_GHSL_1385_MONOMER_3163 or MetaCyc_GHSL_1385_MONOMER_3164 or MetaCyc_GHSL_1385_MONOMER_3165 or MetaCyc_GHSL_1385_MONOMER_3166 or MetaCyc_GHSL_1385_MONOMER_3167 or MetaCyc_GHSL_1385_MONOMER_3168 or MetaCyc_GHSL_1385_MONOMER_3169 or MetaCyc_GHSL_1385_MONOMER_3170 or MetaCyc_GHSL_1385_MONOMER_3171 or MetaCyc_GHSL_1385_MONOMER_3172 or MetaCyc_GHSL_1385_MONOMER_3173 or MetaCyc_GHSL_1385_MONOMER_3174 or MetaCyc_GHSL_1385_MONOMER_3175 or MetaCyc_GHSL_1385_MONOMER_3176 or MetaCyc_GHSL_1385_MONOMER_3177 or MetaCyc_GHSL_1385_MONOMER_3178 or MetaCyc_GHSL_1385_MONOMER_3179 or MetaCyc_GHSL_1385_MONOMER_3180 or MetaCyc_GHSL_1385_MONOMER_3181 or MetaCyc_GHSL_1385_MONOMER_3182 or MetaCyc_GHSL_1385_MONOMER_3183 or MetaCyc_GHSL_1385_MONOMER_3184 or MetaCyc_GHSL_1385_MONOMER_3185 or MetaCyc_GHSL_1385_MONOMER_3186 or MetaCyc_GHSL_1385_MONOMER_3187 or MetaCyc_GHSL_1385_MONOMER_3188 or MetaCyc_GHSL_1385_MONOMER_3189 or MetaCyc_GHSL_1385_MONOMER_3190 or MetaCyc_GHSL_1385_MONOMER_3191 or MetaCyc_GHSL_1385_MONOMER_3192 or MetaCyc_GHSL_1385_MONOMER_3193 or MetaCyc_GHSL_1385_MONOMER_3194 or MetaCyc_GHSL_1385_MONOMER_3195 or MetaCyc_GHSL_1385_MONOMER_3196 or MetaCyc_GHSL_1385_MONOMER_3197 or MetaCyc_GHSL_1385_MONOMER_3198 or MetaCyc_GHSL_1385_MONOMER_3199 or MetaCyc_GHSL_1385_MONOMER_3200 or MetaCyc_GHSL_1385_MONOMER_3201 or MetaCyc_GHSL_1385_MONOMER_3202 or MetaCyc_GHSL_1385_MONOMER_3203 or MetaCyc_GHSL_1385_MONOMER_3204 or MetaCyc_GHSL_1385_MONOMER_3205 or MetaCyc_GHSL_1385_MONOMER_3206 or MetaCyc_GHSL_1385_MONOMER_3207 or MetaCyc_GHSL_1385_MONOMER_3208 or MetaCyc_GHSL_1385_MONOMER_3209 or MetaCyc_GHSL_1385_MONOMER_3210 or MetaCyc_GHSL_1385_MONOMER_3211 or MetaCyc_GHSL_1385_MONOMER_3212 or MetaCyc_GHSL_1385_MONOMER_3213 or MetaCyc_GHSL_1385_MONOMER_3214 or MetaCyc_GHSL_1385_MONOMER_3215 or MetaCyc_GHSL_1385_MONOMER_3216 or MetaCyc_GHSL_1385_MONOMER_3217 or MetaCyc_GHSL_1385_MONOMER_3218 or MetaCyc_GHSL_1385_MONOMER_3219 or MetaCyc_GHSL_1385_MONOMER_3220 or MetaCyc_GHSL_1385_MONOMER_3221 or MetaCyc_GHSL_1385_MONOMER_3222 or MetaCyc_GHSL_1385_MONOMER_3223 or MetaCyc_GHSL_1385_MONOMER_3224 or MetaCyc_GHSL_1385_MONOMER_3225 or MetaCyc_GHSL_1385_MONOMER_3226 or MetaCyc_GHSL_1385_MONOMER_3227 or MetaCyc_GHSL_1385_MONOMER_3228 or MetaCyc_GHSL_1385_MONOMER_3229 or MetaCyc_GHSL_1385_MONOMER_3230 or MetaCyc_GHSL_1385_MONOMER_3231 or MetaCyc_GHSL_1385_MONOMER_3232 or MetaCyc_GHSL_1385_MONOMER_3233 or MetaCyc_GHSL_1385_MONOMER_3234 or MetaCyc_GHSL_1385_MONOMER_3235 or MetaCyc_GHSL_1385_MONOMER_3236 or MetaCyc_GHSL_1385_MONOMER_3237 or MetaCyc_GHSL_1385_MONOMER_3238 or MetaCyc_GHSL_1385_MONOMER_3239 or MetaCyc_GHSL_1385_MONOMER_3240 or MetaCyc_GHSL_1385_MONOMER_3241 or MetaCyc_GHSL_1385_MONOMER_3242 or MetaCyc_GHSL_1385_MONOMER_3243 or MetaCyc_GHSL_1385_MONOMER_3244 or MetaCyc_GHSL_1385_MONOMER_3245 or MetaCyc_GHSL_1385_MONOMER_3246 or MetaCyc_GHSL_1385_MONOMER_3247 or MetaCyc_GHSL_1385_MONOMER_3248 or MetaCyc_GHSL_1385_MONOMER_3249 or MetaCyc_GHSL_1385_MONOMER_3250 or MetaCyc_GHSL_1385_MONOMER_3251 or MetaCyc_GHSL_1385_MONOMER_3252 or MetaCyc_GHSL_1385_MONOMER_3253 or MetaCyc_GHSL_1385_MONOMER_3254 or MetaCyc_GHSL_1385_MONOMER_3255 or MetaCyc_GHSL_1385_MONOMER_3256 or MetaCyc_GHSL_1385_MONOMER_3257 or MetaCyc_GHSL_1385_MONOMER_3258 or MetaCyc_GHSL_1385_MONOMER_3259 or MetaCyc_GHSL_1385_MONOMER_3260 or MetaCyc_GHSL_1385_MONOMER_3261 or MetaCyc_GHSL_1385_MONOMER_3262 or MetaCyc_GHSL_1385_MONOMER_3263 or MetaCyc_GHSL_1385_MONOMER_3264 or MetaCyc_GHSL_1385_MONOMER_3265 or MetaCyc_GHSL_1385_MONOMER_3266 or MetaCyc_GHSL_1385_MONOMER_3267 or MetaCyc_GHSL_1385_MONOMER_3268 or MetaCyc_GHSL_1385_MONOMER_3269 or MetaCyc_GHSL_1385_MONOMER_3270 or MetaCyc_GHSL_1385_MONOMER_3271 or MetaCyc_GHSL_1385_MONOMER_3272 or MetaCyc_GHSL_1385_MONOMER_3273 or MetaCyc_GHSL_1385_MONOMER_3274 or MetaCyc_GHSL_1385_MONOMER_3275 or MetaCyc_GHSL_1385_MONOMER_3276 or MetaCyc_GHSL_1385_MONOMER_3277 or MetaCyc_GHSL_1385_MONOMER_3278 or MetaCyc_GHSL_1385_MONOMER_3279 or MetaCyc_GHSL_1385_MONOMER_3280 or MetaCyc_GHSL_1385_MONOMER_3281 or MetaCyc_GHSL_1385_MONOMER_3282 or MetaCyc_GHSL_1385_MONOMER_3283 or MetaCyc_GHSL_1385_MONOMER_3284 or MetaCyc_GHSL_1385_MONOMER_3285 or MetaCyc_GHSL_1385_MONOMER_3286 or MetaCyc_GHSL_1385_MONOMER_3287 or MetaCyc_GHSL_1385_MONOMER_3288 or MetaCyc_GHSL_1385_MONOMER_3289 or MetaCyc_GHSL_1385_MONOMER_3290 or MetaCyc_GHSL_1385_MONOMER_3291 or MetaCyc_GHSL_1385_MONOMER_3292 or MetaCyc_GHSL_1385_MONOMER_3293 or MetaCyc_GHSL_1385_MONOMER_3294 or MetaCyc_GHSL_1385_MONOMER_3295 or MetaCyc_GHSL_1385_MONOMER_3296 or MetaCyc_GHSL_1385_MONOMER_3297 or MetaCyc_GHSL_1385_MONOMER_3298 or MetaCyc_GHSL_1385_MONOMER_3299 or MetaCyc_GHSL_1385_MONOMER_3300 or MetaCyc_GHSL_1385_MONOMER_3301 or MetaCyc_GHSL_1385_MONOMER_3302 or MetaCyc_GHSL_1385_MONOMER_3303 or MetaCyc_GHSL_1385_MONOMER_3304 or MetaCyc_GHSL_1385_MONOMER_3305 or MetaCyc_GHSL_1385_MONOMER_3306 or MetaCyc_GHSL_1385_MONOMER_3307 or MetaCyc_GHSL_1385_MONOMER_3308 or MetaCyc_GHSL_1385_MONOMER_3309 or MetaCyc_GHSL_1385_MONOMER_3310 or MetaCyc_GHSL_1385_MONOMER_3311 or MetaCyc_GHSL_1385_MONOMER_3312 or MetaCyc_GHSL_1385_MONOMER_3313 or MetaCyc_GHSL_1385_MONOMER_3314 or MetaCyc_GHSL_1385_MONOMER_3315 or MetaCyc_GHSL_1385_MONOMER_3316 or MetaCyc_GHSL_1385_MONOMER_3317 or MetaCyc_GHSL_1385_MONOMER_3318 or MetaCyc_GHSL_1385_MONOMER_3319 or MetaCyc_GHSL_1385_MONOMER_3320 or MetaCyc_GHSL_1385_MONOMER_3321 or MetaCyc_GHSL_1385_MONOMER_3322 or MetaCyc_GHSL_1385_MONOMER_3323 or MetaCyc_GHSL_1385_MONOMER_3324 or MetaCyc_GHSL_1385_MONOMER_3325 or MetaCyc_GHSL_1385_MONOMER_3326 or MetaCyc_GHSL_1385_MONOMER_3327 or MetaCyc_GHSL_1385_MONOMER_3328 or MetaCyc_GHSL_1385_MONOMER_3329 or MetaCyc_GHSL_1385_MONOMER_3330 or MetaCyc_GHSL_1385_MONOMER_3331 or MetaCyc_GHSL_1385_MONOMER_3332 or MetaCyc_GHSL_1385_MONOMER_3333 or MetaCyc_GHSL_1385_MONOMER_3334 or MetaCyc_GHSL_1385_MONOMER_3335 or MetaCyc_GHSL_1385_MONOMER_3336 or MetaCyc_GHSL_1385_MONOMER_3337 or MetaCyc_GHSL_1385_MONOMER_3338 or MetaCyc_GHSL_1385_MONOMER_3339 or MetaCyc_GHSL_1385_MONOMER_3340 or MetaCyc_GHSL_1385_MONOMER_3341 or MetaCyc_GHSL_1385_MONOMER_3342 or MetaCyc_GHSL_1385_MONOMER_3343 or MetaCyc_GHSL_1385_MONOMER_3344 or MetaCyc_GHSL_1385_MONOMER_3345 or MetaCyc_GHSL_1385_MONOMER_3346 or MetaCyc_GHSL_1385_MONOMER_3347 or MetaCyc_GHSL_1385_MONOMER_3348 or MetaCyc_GHSL_1385_MONOMER_3349 or MetaCyc_GHSL_1385_MONOMER_3350 or MetaCyc_GHSL_1385_MONOMER_3351 or MetaCyc_GHSL_1385_MONOMER_3352 or MetaCyc_GHSL_1385_MONOMER_3353 or MetaCyc_GHSL_1385_MONOMER_3354 or MetaCyc_GHSL_1385_MONOMER_3355 or MetaCyc_GHSL_1385_MONOMER_3356 or MetaCyc_GHSL_1385_MONOMER_3357 or MetaCyc_GHSL_1385_MONOMER_3358 or MetaCyc_GHSL_1385_MONOMER_3359 or MetaCyc_GHSL_1385_MONOMER_3360 or MetaCyc_GHSL_1385_MONOMER_3361 or MetaCyc_GHSL_1385_MONOMER_3362 or MetaCyc_GHSL_1385_MONOMER_3363 or MetaCyc_GHSL_1385_MONOMER_3364 or MetaCyc_GHSL_1385_MONOMER_3365 or MetaCyc_GHSL_1385_MONOMER_3366 or MetaCyc_GHSL_1385_MONOMER_3367 or MetaCyc_GHSL_1385_MONOMER_3368 or MetaCyc_GHSL_1385_MONOMER_3369 or MetaCyc_GHSL_1385_MONOMER_3370 or MetaCyc_GHSL_1385_MONOMER_3371 or MetaCyc_GHSL_1385_MONOMER_3372 or MetaCyc_GHSL_1385_MONOMER_3373 or MetaCyc_GHSL_1385_MONOMER_3374 or MetaCyc_GHSL_1385_MONOMER_3375 or MetaCyc_GHSL_1385_MONOMER_3376 or MetaCyc_GHSL_1385_MONOMER_3377 or MetaCyc_GHSL_1385_MONOMER_3378 or MetaCyc_GHSL_1385_MONOMER_3379 or MetaCyc_GHSL_1385_MONOMER_3380 or MetaCyc_GHSL_1385_MONOMER_3381 or MetaCyc_GHSL_1385_MONOMER_3382 or MetaCyc_GHSL_1385_MONOMER_3383 or MetaCyc_GHSL_1385_MONOMER_3384 or MetaCyc_GHSL_1385_MONOMER_3385 or MetaCyc_GHSL_1385_MONOMER_3386 or MetaCyc_GHSL_1385_MONOMER_3387 or MetaCyc_GHSL_1385_MONOMER_3388 or MetaCyc_GHSL_1385_MONOMER_3389 or MetaCyc_GHSL_1385_MONOMER_3390 or MetaCyc_GHSL_1385_MONOMER_3391 or MetaCyc_GHSL_1385_MONOMER_3392 or MetaCyc_GHSL_1385_MONOMER_3393 or MetaCyc_GHSL_1385_MONOMER_3394 or MetaCyc_GHSL_1385_MONOMER_3395 or MetaCyc_GHSL_1385_MONOMER_3396 or MetaCyc_GHSL_1385_MONOMER_3397 or MetaCyc_GHSL_1385_MONOMER_3398 or MetaCyc_GHSL_1385_MONOMER_3399 or MetaCyc_GHSL_1385_MONOMER_3400 or MetaCyc_GHSL_1385_MONOMER_3401 or MetaCyc_GHSL_1385_MONOMER_3402 or MetaCyc_GHSL_1385_MONOMER_3403 or MetaCyc_GHSL_1385_MONOMER_3404 or MetaCyc_GHSL_1385_MONOMER_3405 or MetaCyc_GHSL_1385_MONOMER_3406 or MetaCyc_GHSL_1385_MONOMER_3407 or MetaCyc_GHSL_1385_MONOMER_3408 or MetaCyc_GHSL_1385_MONOMER_3409 or MetaCyc_GHSL_1385_MONOMER_3410 or MetaCyc_GHSL_1385_MONOMER_3411 or MetaCyc_GHSL_1385_MONOMER_3412 or MetaCyc_GHSL_1385_MONOMER_3413 or MetaCyc_GHSL_1385_MONOMER_3414 or MetaCyc_GHSL_1385_MONOMER_3415 or MetaCyc_GHSL_1385_MONOMER_3416 or MetaCyc_GHSL_1385_MONOMER_3417 or MetaCyc_GHSL_1385_MONOMER_3418 or MetaCyc_GHSL_1385_MONOMER_3419 or MetaCyc_GHSL_1385_MONOMER_3420 or MetaCyc_GHSL_1385_MONOMER_3421 or MetaCyc_GHSL_1385_MONOMER_3422 or MetaCyc_GHSL_1385_MONOMER_3423 or MetaCyc_GHSL_1385_MONOMER_3424 or MetaCyc_GHSL_1385_MONOMER_3425 or MetaCyc_GHSL_1385_MONOMER_3426 or MetaCyc_GHSL_1385_MONOMER_3427 or MetaCyc_GHSL_1385_MONOMER_3428 or MetaCyc_GHSL_1385_MONOMER_3429 or MetaCyc_GHSL_1385_MONOMER_3430 or MetaCyc_GHSL_1385_MONOMER_3431 or MetaCyc_GHSL_1385_MONOMER_3432 or MetaCyc_GHSL_1385_MONOMER_3433 or MetaCyc_GHSL_1385_MONOMER_3434 or MetaCyc_GHSL_1385_MONOMER_3435 or MetaCyc_GHSL_1385_MONOMER_3436 or MetaCyc_GHSL_1385_MONOMER_3437 or MetaCyc_GHSL_1385_MONOMER_3438 or MetaCyc_GHSL_1385_MONOMER_3439 or MetaCyc_GHSL_1385_MONOMER_3440 or MetaCyc_GHSL_1385_MONOMER_3441 or MetaCyc_GHSL_1385_MONOMER_3442 or MetaCyc_GHSL_1385_MONOMER_3443 or MetaCyc_GHSL_1385_MONOMER_3444 or MetaCyc_GHSL_1385_MONOMER_3445 or MetaCyc_GHSL_1385_MONOMER_3446 or MetaCyc_GHSL_1385_MONOMER_3447 or MetaCyc_GHSL_1385_MONOMER_3448 or MetaCyc_GHSL_1385_MONOMER_3449 or MetaCyc_GHSL_1385_MONOMER_3450 or MetaCyc_GHSL_1385_MONOMER_3451 or MetaCyc_GHSL_1385_MONOMER_3452 or MetaCyc_GHSL_1385_MONOMER_3453 or MetaCyc_GHSL_1385_MONOMER_3454 or MetaCyc_GHSL_1385_MONOMER_3455 or MetaCyc_GHSL_1385_MONOMER_3456 or MetaCyc_GHSL_1385_MONOMER_3457 or MetaCyc_GHSL_1385_MONOMER_3458 or MetaCyc_GHSL_1385_MONOMER_3459 or MetaCyc_GHSL_1385_MONOMER_3460 or MetaCyc_GHSL_1385_MONOMER_3461 or MetaCyc_GHSL_1385_MONOMER_3462 or MetaCyc_GHSL_1385_MONOMER_3463 or MetaCyc_GHSL_1385_MONOMER_3464 or MetaCyc_GHSL_1385_MONOMER_3465 or MetaCyc_GHSL_1385_MONOMER_3466 or MetaCyc_GHSL_1385_MONOMER_3467 or MetaCyc_GHSL_1385_MONOMER_3468 or MetaCyc_GHSL_1385_MONOMER_3469 or MetaCyc_GHSL_1385_MONOMER_3470 or MetaCyc_GHSL_1385_MONOMER_3471 or MetaCyc_GHSL_1385_MONOMER_3472 or MetaCyc_GHSL_1385_MONOMER_3473 or MetaCyc_GHSL_1385_MONOMER_3474 or MetaCyc_GHSL_1385_MONOMER_3475 or MetaCyc_GHSL_1385_MONOMER_3476 or MetaCyc_GHSL_1385_MONOMER_3477 or MetaCyc_GHSL_1385_MONOMER_3478 or MetaCyc_GHSL_1385_MONOMER_3479 or MetaCyc_GHSL_1385_MONOMER_3480 or MetaCyc_GHSL_1385_MONOMER_3481 or MetaCyc_GHSL_1385_MONOMER_3482 or MetaCyc_GHSL_1385_MONOMER_3483 or MetaCyc_GHSL_1385_MONOMER_3484 or MetaCyc_GHSL_1385_MONOMER_3485 or MetaCyc_GHSL_1385_MONOMER_3486 or MetaCyc_GHSL_1385_MONOMER_3487 or MetaCyc_GHSL_1385_MONOMER_3488 or MetaCyc_GHSL_1385_MONOMER_3489 or MetaCyc_GHSL_1385_MONOMER_3490 or MetaCyc_GHSL_1385_MONOMER_3491 or MetaCyc_GHSL_1385_MONOMER_3492 or MetaCyc_GHSL_1385_MONOMER_3493 or MetaCyc_GHSL_1385_MONOMER_3494 or MetaCyc_GHSL_1385_MONOMER_3495 or MetaCyc_GHSL_1385_MONOMER_3496 or MetaCyc_GHSL_1385_MONOMER_3497 or MetaCyc_GHSL_1385_MONOMER_3498 or MetaCyc_GHSL_1385_MONOMER_3499 or MetaCyc_GHSL_1385_MONOMER_3500 or MetaCyc_GHSL_1385_MONOMER_3501 or MetaCyc_GHSL_1385_MONOMER_3502 or MetaCyc_GHSL_1385_MONOMER_3503 or MetaCyc_GHSL_1385_MONOMER_3504 or MetaCyc_GHSL_1385_MONOMER_3505 or MetaCyc_GHSL_1385_MONOMER_3506 or MetaCyc_GHSL_1385_MONOMER_3507 or MetaCyc_GHSL_1385_MONOMER_3508 or MetaCyc_GHSL_1385_MONOMER_3509 or MetaCyc_GHSL_1385_MONOMER_3510 or MetaCyc_GHSL_1385_MONOMER_3511 or MetaCyc_GHSL_1385_MONOMER_3512 or MetaCyc_GHSL_1385_MONOMER_3513 or MetaCyc_GHSL_1385_MONOMER_3514 or MetaCyc_GHSL_1385_MONOMER_3515 or MetaCyc_GHSL_1385_MONOMER_3516 or MetaCyc_GHSL_1385_MONOMER_3517 or MetaCyc_GHSL_1385_MONOMER_3518 or MetaCyc_GHSL_1385_MONOMER_3519 or MetaCyc_GHSL_1385_MONOMER_3520 or MetaCyc_GHSL_1385_MONOMER_3521 or MetaCyc_GHSL_1385_MONOMER_3522 or MetaCyc_GHSL_1385_MONOMER_3523 or MetaCyc_GHSL_1385_MONOMER_3524 or MetaCyc_GHSL_1385_MONOMER_3525 or MetaCyc_GHSL_1385_MONOMER_3526 or MetaCyc_GHSL_1385_MONOMER_3527 or MetaCyc_GHSL_1385_MONOMER_3528 or MetaCyc_GHSL_1385_MONOMER_3529 or MetaCyc_GHSL_1385_MONOMER_3530 or MetaCyc_GHSL_1385_MONOMER_3531 or MetaCyc_GHSL_1385_MONOMER_3532 or MetaCyc_GHSL_1385_MONOMER_3533 or MetaCyc_GHSL_1385_MONOMER_3534 or MetaCyc_GHSL_1385_MONOMER_3535 or MetaCyc_GHSL_1385_MONOMER_3536 or MetaCyc_GHSL_1385_MONOMER_3537 or MetaCyc_GHSL_1385_MONOMER_3538 or MetaCyc_GHSL_1385_MONOMER_3539 or MetaCyc_GHSL_1385_MONOMER_3540 or MetaCyc_GHSL_1385_MONOMER_3541 or MetaCyc_GHSL_1385_MONOMER_3542 or MetaCyc_GHSL_1385_MONOMER_3543 or MetaCyc_GHSL_1385_MONOMER_3544 or MetaCyc_GHSL_1385_MONOMER_3545 or MetaCyc_GHSL_1385_MONOMER_3546 or MetaCyc_GHSL_1385_MONOMER_3547 or MetaCyc_GHSL_1385_MONOMER_3548 or MetaCyc_GHSL_1385_MONOMER_3549 or MetaCyc_GHSL_1385_MONOMER_3550 or MetaCyc_GHSL_1385_MONOMER_3551 or MetaCyc_GHSL_1385_MONOMER_3552 or MetaCyc_GHSL_1385_MONOMER_3553 or MetaCyc_GHSL_1385_MONOMER_3554 or MetaCyc_GHSL_1385_MONOMER_3555 or MetaCyc_GHSL_1385_MONOMER_3556 or MetaCyc_GHSL_1385_MONOMER_3557 or MetaCyc_GHSL_1385_MONOMER_3558 or MetaCyc_GHSL_1385_MONOMER_3559 or MetaCyc_GHSL_1385_MONOMER_3560 or MetaCyc_GHSL_1385_MONOMER_3561 or MetaCyc_GHSL_1385_MONOMER_3562 or MetaCyc_GHSL_1385_MONOMER_3563 or MetaCyc_GHSL_1385_MONOMER_3564 or MetaCyc_GHSL_1385_MONOMER_3565 or MetaCyc_GHSL_1385_MONOMER_3566 or MetaCyc_GHSL_1385_MONOMER_3567 or MetaCyc_GHSL_1385_MONOMER_3568 or MetaCyc_GHSL_1385_MONOMER_3569 or MetaCyc_GHSL_1385_MONOMER_3570 or MetaCyc_GHSL_1385_MONOMER_3571 or MetaCyc_GHSL_1385_MONOMER_3572 or MetaCyc_GHSL_1385_MONOMER_3573 or MetaCyc_GHSL_1385_MONOMER_3574 or MetaCyc_GHSL_1385_MONOMER_3575 or MetaCyc_GHSL_1385_MONOMER_3576 or MetaCyc_GHSL_1385_MONOMER_3577 or MetaCyc_GHSL_1385_MONOMER_3578 or MetaCyc_GHSL_1385_MONOMER_3579 or MetaCyc_GHSL_1385_MONOMER_3580 or MetaCyc_GHSL_1385_MONOMER_3581 or MetaCyc_GHSL_1385_MONOMER_3582 or MetaCyc_GHSL_1385_MONOMER_3583 or MetaCyc_GHSL_1385_MONOMER_3584 or MetaCyc_GHSL_1385_MONOMER_3585 or MetaCyc_GHSL_1385_MONOMER_3586 or MetaCyc_GHSL_1385_MONOMER_3587 or MetaCyc_GHSL_1385_MONOMER_3588 or MetaCyc_GHSL_1385_MONOMER_3589 or MetaCyc_GHSL_1385_MONOMER_3590 or MetaCyc_GHSL_1385_MONOMER_3591 or MetaCyc_GHSL_1385_MONOMER_3592 or MetaCyc_GHSL_1385_MONOMER_3593 or MetaCyc_GHSL_1385_MONOMER_3594 or MetaCyc_GHSL_1385_MONOMER_3595 or MetaCyc_GHSL_1385_MONOMER_3596 or MetaCyc_GHSL_1385_MONOMER_3597 or MetaCyc_GHSL_1385_MONOMER_3598 or MetaCyc_GHSL_1385_MONOMER_3599 or MetaCyc_GHSL_1385_MONOMER_3600 or MetaCyc_GHSL_1385_MONOMER_3601 or MetaCyc_GHSL_1385_MONOMER_3602 or MetaCyc_GHSL_1385_MONOMER_3603 or MetaCyc_GHSL_1385_MONOMER_3604 or MetaCyc_GHSL_1385_MONOMER_3605 or MetaCyc_GHSL_1385_MONOMER_3606 or MetaCyc_GHSL_1385_MONOMER_3607 or MetaCyc_GHSL_1385_MONOMER_3608 or MetaCyc_GHSL_1385_MONOMER_3609 or MetaCyc_GHSL_1385_MONOMER_3610 or MetaCyc_GHSL_1385_MONOMER_3611 or MetaCyc_GHSL_1385_MONOMER_3612 or MetaCyc_GHSL_1385_MONOMER_3613 or MetaCyc_GHSL_1385_MONOMER_3614 or MetaCyc_GHSL_1385_MONOMER_3615 or MetaCyc_GHSL_1385_MONOMER_3616 or MetaCyc_GHSL_1385_MONOMER_3617 or MetaCyc_GHSL_1385_MONOMER_3618 or MetaCyc_GHSL_1385_MONOMER_3619 or MetaCyc_GHSL_1385_MONOMER_3620 or MetaCyc_GHSL_1385_MONOMER_3621 or MetaCyc_GHSL_1385_MONOMER_3622 or MetaCyc_GHSL_1385_MONOMER_3623 or MetaCyc_GHSL_1385_MONOMER_3624 or MetaCyc_GHSL_1385_MONOMER_3625 or MetaCyc_GHSL_1385_MONOMER_3626 or MetaCyc_GHSL_1385_MONOMER_3627 or MetaCyc_GHSL_1385_MONOMER_3628 or MetaCyc_GHSL_1385_MONOMER_3629 or MetaCyc_GHSL_1385_MONOMER_3630 or MetaCyc_GHSL_1385_MONOMER_3631 or MetaCyc_GHSL_1385_MONOMER_3632 or MetaCyc_GHSL_1385_MONOMER_3633 or MetaCyc_GHSL_1385_MONOMER_3634 or MetaCyc_GHSL_1385_MONOMER_3635 or MetaCyc_GHSL_1385_MONOMER_3636 or MetaCyc_GHSL_1385_MONOMER_3637 or MetaCyc_GHSL_1385_MONOMER_3638 or MetaCyc_GHSL_1385_MONOMER_3639 or MetaCyc_GHSL_1385_MONOMER_3640 or MetaCyc_GHSL_1385_MONOMER_3641